Transport, ER membrane in Yarrowia lipolytica
Subsystem of Genome-scale model of Yarrowia lipolytica W29 (yhong075-sketch/iyali26_gem), a genome-scale metabolic model of Yarrowia lipolytica. It holds 55 reactions.

1. laurate transport, cytoplasm-ER membrane (R1569)
   laurate [cytoplasm] <=> laurate [endosomal membrane]

2. myristate transport, cytoplasm-ER membrane (R1570)
   myristate [cytoplasm] <=> myristate [endosomal membrane]

3. palmitate transport, cytoplasm-ER membrane (R1571)
   palmitate [cytoplasm] <=> palmitate [endosomal membrane]

4. palmitoleate transport, cytoplasm-ER membrane (R1572)
   palmitoleate [cytoplasm] <=> palmitoleate [endosomal membrane]

5. stearate transport, cytoplasm-ER membrane (R1573)
   stearate [cytoplasm] <=> stearate [endosomal membrane]

6. oleate transport, cytoplasm-ER membrane (R1574)
   oleate [cytoplasm] <=> oleate [endosomal membrane]

7. malonyl-CoA transport, cytoplasm-ER membrane (R1575)
   malonyl-CoA [cytoplasm] <=> malonyl-CoA [endosomal membrane]

8. lauroyl-CoA transport, cytoplasm-ER membrane (R1576)
   lauroyl-CoA [cytoplasm] <=> lauroyl-CoA [endosomal membrane]

9. myristoyl-CoA transport, cytoplasm-ER membrane (R1577)
   myristoyl-CoA [cytoplasm] <=> myristoyl-CoA [endosomal membrane]

10. palmitoyl-CoA transport, cytoplasm-ER membrane (R1578)
   palmitoyl-CoA [cytoplasm] <=> palmitoyl-CoA [endosomal membrane]

11. palmitoleoyl-CoA transport, cytoplasm-ER membrane (R1579)
   palmitoleoyl-CoA [cytoplasm] <=> palmitoleoyl-CoA [endosomal membrane]

12. stearoyl-CoA transport, cytoplasm-ER membrane (R1580), EC 3.6.3.47
   stearoyl-CoA [cytoplasm] <=> stearoyl-CoA [endosomal membrane]

13. oleoyl-CoA transport, cytoplasm-ER membrane (R1581)
   oleoyl-CoA [cytoplasm] <=> oleoyl-CoA [endosomal membrane]

14. icosanoyl-CoA transport, cytoplasm-ER membrane (R1582)
   icosanoyl-CoA [cytoplasm] <=> icosanoyl-CoA [endosomal membrane]

15. docosanoyl-CoA transport, cytoplasm-ER membrane (R1583)
   docosanoyl-CoA [cytoplasm] <=> docosanoyl-CoA [endosomal membrane]

16. tetracosanoyl-CoA transport, cytoplasm-ER membrane (R1584)
   tetracosanoyl-CoA [cytoplasm] <=> tetracosanoyl-CoA [endosomal membrane]

17. hexacosanoyl-CoA transport, cytoplasm-ER membrane (R1585)
   hexacosanoyl-CoA [cytoplasm] <=> hexacosanoyl-CoA [endosomal membrane]

18. H+ transport, cytoplasm-ER membrane (R1586)
   H+_p+1 [cytoplasm] <=> H+_p+1 [endosomal membrane]

19. H2O transport, cytoplasm-ER membrane (R1587)
   H2O [cytoplasm] <=> H2O [endosomal membrane]

20. CO2 transport, cytoplasm-ER membrane (R1588)
   CO2 [cytoplasm] <=> CO2 [endosomal membrane]

21. coenzyme A transport, cytoplasm-ER membrane (R1589)
   CoA [cytoplasm] <=> CoA [endosomal membrane]

22. NADPH transport, cytoplasm-ER membrane (R1590)
   NADPH [cytoplasm] <=> NADPH [endosomal membrane]

23. NADP(+) transport, cytoplasm-ER membrane (R1591)
   NADP(+)_C21H28N7O17P3 [cytoplasm] <=> NADP(+)_C21H28N7O17P3 [endosomal membrane]

24. O2 transport, cytoplasm-ER membrane (R1592)
   oxygen [cytoplasm] <=> oxygen [endosomal membrane]

25. NADH transport, cytoplasm-ER membrane (R1593)
   NADH [cytoplasm] <=> NADH [endosomal membrane]

26. NAD transport, cytoplasm-ER membrane (R1594)
   NAD [cytoplasm] <=> NAD [endosomal membrane]

27. glycerol 3-phosphate transport, cytoplasm-ER membrane (R1595)
   glycerol 3-phosphate [cytoplasm] <=> glycerol 3-phosphate [endosomal membrane]

28. dihydroxyacetone phosphate transport, cytoplasm-ER membrane (R1596)
   dihydroxyacetone phosphate [cytoplasm] <=> dihydroxyacetone phosphate [endosomal membrane]

29. diphosphate transport, cytoplasm-ER membrane (R1597)
   diphosphate [cytoplasm] <=> diphosphate [endosomal membrane]

30. phosphate transport, cytoplasm-ER membrane (R1598)
   phosphate [cytoplasm] <=> phosphate [endosomal membrane]

31. CTP transport, cytoplasm-ER membrane (R1599)
   CTP [cytoplasm] <=> CTP [endosomal membrane]

32. CDP transport, cytoplasm-ER membrane (R1600)
   CDP [cytoplasm] <=> CDP [endosomal membrane]

33. CMP transport, cytoplasm-ER membrane (R1601)
   CMP [cytoplasm] <=> CMP [endosomal membrane]

34. CDP-ethanolamine transport, cytoplasm-ER membrane (R1602)
   CDP-ethanolamine [cytoplasm] <=> CDP-ethanolamine [endosomal membrane]

35. CDP-choline transport, cytoplasm-ER membrane (R1603)
   CDP-choline [cytoplasm] <=> CDP-choline [endosomal membrane]

36. ATP transport, cytoplasm-ER membrane (R1604)
   ATP [cytoplasm] <=> ATP [endosomal membrane]

37. AMP transport, cytoplasm-ER membrane (R1605)
   AMP [cytoplasm] <=> AMP [endosomal membrane]

38. L-serine transport, cytoplasm-ER membrane (R1606)
   L-serine [cytoplasm] <=> L-serine [endosomal membrane]

39. myo-inositol transport, cytoplasm-ER membrane (R1607)
   myo-inositol [cytoplasm] <=> myo-inositol [endosomal membrane]

40. S-adenosyl-L-methionine transport, cytoplasm-ER membrane (R1608)
   S-adenosyl-L-methionine [cytoplasm] <=> S-adenosyl-L-methionine [endosomal membrane]

41. S-adenosyl-L-homocysteine transport, cytoplasm-ER membrane (R1609)
   S-adenosyl-L-homocysteine [cytoplasm] <=> S-adenosyl-L-homocysteine [endosomal membrane]

42. episterol transport, cytoplasm-ER membrane (R1610)
   episterol [cytoplasm] <=> episterol [endosomal membrane]

43. fecosterol transport, cytoplasm-ER membrane (R1611)
   fecosterol [cytoplasm] <=> fecosterol [endosomal membrane]

44. lanosterol transport, cytoplasm-ER membrane (R1612)
   lanosterol [cytoplasm] <=> lanosterol [endosomal membrane]

45. ergosterol transport, cytoplasm-ER membrane (R1613)
   ergosterol [cytoplasm] <=> ergosterol [endosomal membrane]

46. zymosterol transport, cytoplasm-ER membrane (R1614)
   zymosterol [cytoplasm] <=> zymosterol [endosomal membrane]

47. sn-glycero-3-phosphocholine transport, ER membrane-cytoplasm (R1615)
   sn-glycero-3-phosphocholine [endosomal membrane] <=> sn-glycero-3-phosphocholine [cytoplasm]

48. phosphatidyl-L-serine transport, ER membrane-cytoplasm (R1704)
   phosphatidyl-L-serine [endosomal membrane] <=> phosphatidyl-L-serine [cytoplasm]

49. phosphatidylcholine transport, ER membrane-cytoplasm (R1705)
   phosphatidylcholine [endosomal membrane] <=> phosphatidylcholine [cytoplasm]

50. phosphatidylethanolamine transport, ER membrane-cytoplasm (R1706)
   phosphatidylethanolamine [endosomal membrane] <=> phosphatidylethanolamine [cytoplasm]

51. triglyceride transport, ER membrane-cytoplasm (R1707)
   triglyceride [endosomal membrane] <=> triglyceride [cytoplasm]

52. diglyceride transport, cytoplasm-ER membrane (R1776)
   diglyceride [cytoplasm] <=> diglyceride [endosomal membrane]

53. 1-phosphatidyl-1D-myo-inositol transport, cytoplasm-ER membrane (R1777)
   1-phosphatidyl-1D-myo-inositol [cytoplasm] <=> 1-phosphatidyl-1D-myo-inositol [endosomal membrane]

54. linoleoyl-CoA transport, cytoplasm-ER membrane (R1878)
   linoleoyl-CoA [cytoplasm] <=> linoleoyl-CoA [endosomal membrane]

55. Glyceron phosphate transport (R2091)
   acylglycerone phosphate [endosomal membrane] <=> Glyceron phosphate [cytoplasm]